# Nitrotoluene degradation - Brucella melitensis ATCC 23457
KEGG pathway bmi00633
Organism: Brucella melitensis ATCC 23457 (Prokaryotes > Bacteria > Alphaproteobacteria > Brucella)
Projected from a reference pathway through KEGG orthologs, so not all of it need apply to this organism.
Class: Metabolism > Xenobiotics biodegradation and metabolism

Reactions
  Trinitrotoluene => 4-Hydroxylamino-2,6-dinitrotoluene. Trinitrotoluene + 2 NADPH + 2 H+ <=> 4-Hydroxylamino-2,6-dinitrotoluene + 2 NADP+ + H2O (R08014, EC 1.-.-.-). Catalysed by N-ethylmaleimide reductase: BMEA_B0883.
  Trinitrotoluene => 4-Hydroxylamino-2,6-dinitrotoluene. Trinitrotoluene + 2 NADH + 2 H+ <=> 4-Hydroxylamino-2,6-dinitrotoluene + 2 NAD+ + H2O (R08017, EC 1.-.-.-). Catalysed by N-ethylmaleimide reductase: BMEA_B0883.
  Trinitrotoluene => 2-Hydroxylamino-4,6-dinitrotoluene. Trinitrotoluene + 2 NADH + 2 H+ <=> 2-Hydroxylamino-4,6-dinitrotoluene + 2 NAD+ + H2O (R08042, EC 1.-.-.-). Catalysed by N-ethylmaleimide reductase: BMEA_B0883.
